Path2Models BMID000000142123: Riboflavin metabolism
Organism: Chlamydia trachomatis serovar D (strain D-LC)
10 reactions and 10 genes.
The model assigns no subsystems; reactions are grouped by the KEGG pathway of their KEGG reaction, so a group may be only a fragment of its pathway. Arrows are two-way because the pipeline did not curate directions.

1. ATP:FMN adenylyltransferase (MNXR55426_i), EC 2.7.7.2
   H(+) + ATP + flavin mononucleotide ⇌ diphosphate(3-) + FAD  (intracellular)
   Genes: CTDLC_0093 or MetaCyc_GJU4_97_MONOMER

2. GTP 7,8-8,9-dihydrolase (diphosphate-forming) (MNXR2835_i), EC 3.5.4.25
   3 H2O + GTP ⇌ 2 H(+) + diphosphate(3-) + formate + 2,5-diamino-4-hydroxy-6-(5-phosphonatoribosylamino)pyrimidine(3-)  (intracellular)
   Genes: CTDLC_0731 or MetaCyc_GJU4_772_MONOMER

3. 2,5-Diamino-6-hydroxy-4-(5-phosphoribosylamino)-pyrimidine 2-aminohydrolase (MNXR1583_i), EC 3.5.4.26
   H(+) + H2O + 2,5-diamino-4-hydroxy-6-(5-phosphonatoribosylamino)pyrimidine(3-) ⇌ NH4(+) + 5-amino-6-(5-phospho-D-ribosylamino)uracil  (intracellular)
   Genes: CTDLC_0730 or MetaCyc_GJU4_771_MONOMER

4. 5-amino-6-(5-phosphoribitylamino)uracil:NADP+ 1'-oxidoreductase (MNXR745_i), EC 1.1.1.193
   H(+) + 5-amino-6-(5-phospho-D-ribosylamino)uracil + NADPH ⇌ 5-amino-6-(5-phospho-D-ribitylamino)uracil + NADP(+)  (intracellular)
   Genes: CTDLC_0730 or MetaCyc_GJU4_771_MONOMER

5. R07280 (MNXR4352_i), EC 3.1.3.-
   5-amino-6-(D-ribitylamino)uracil + phosphate ⇌ 5-amino-6-(5-phospho-D-ribitylamino)uracil + H2O  (intracellular)

6. D-ribulose 5-phosphate formate-lyase (L-3,4-dihydroxybutan-2-one 4-phosphate-forming) (MNXR55201_i), EC 4.1.99.12
   H(+) + 1-deoxy-L-glycero-tetrulose 4-phosphate + formate ⇌ D-ribulose 5-phosphate(2-)  (intracellular)
   Genes: CTDLC_0731 or MetaCyc_GJU4_772_MONOMER

7. ATP:riboflavin 5'-phosphotransferase (MNXR55877_i), EC 2.7.1.26
   H(+) + flavin mononucleotide + ADP ⇌ riboflavin + ATP  (intracellular)
   Genes: CTDLC_0093 or MetaCyc_GJU4_97_MONOMER

8. 6,7-Dimethyl-8-(1-D-ribityl)lumazine:6,7-dimethyl-8-(1-D-ribityl)lumazine 2,3-butanediyltransferase (MNXR4584_i), EC 2.5.1.9
   H(+) + riboflavin + 5-amino-6-(D-ribitylamino)uracil ⇌ H(+) + 2 6,7-dimethyl-8-(1-D-ribityl)lumazine  (intracellular)
   Genes: CTDLC_0405 or MetaCyc_GJU4_427_MONOMER

9. 5-amino-6-(D-ribitylamino)uracil butanedionetransferase (MNXR55878_i), EC 2.5.1.78, 2.5.1.9
   H(+) + 6,7-dimethyl-8-(1-D-ribityl)lumazine + 2 H2O + phosphate ⇌ H(+) + 1-deoxy-L-glycero-tetrulose 4-phosphate + 5-amino-6-(D-ribitylamino)uracil  (intracellular)
   Genes: CTDLC_0732 or MetaCyc_GJU4_773_MONOMER

10. CTP:riboflavin 5'-phosphotransferase (MNXR57281_i), EC 2.7.1.161
   H(+) + CDP + flavin mononucleotide ⇌ riboflavin + CTP(3-)  (intracellular)
   Genes: CTDLC_0093